Nicotinate and nicotinamide metabolism in an organism or community that the file does not name
Subsystem of SRR9275410.asm1 (Gibbons-Lab/2021_microbiome_course_data), a genome-scale metabolic model of an organism or community that the file does not name. It holds 3 reactions and 2 genes.
The model file names no subsystems; reactions are grouped by the subsystem or pathway that their identifiers have in BiGG, VMH, KEGG or MetaCyc, so a group may be only a fragment of its pathway.

- L-Aspartate + Nicotinamide adenine dinucleotide => 2 H+ + Iminoaspartate + Nicotinamide adenine dinucleotide - reduced in the cytosol. L-aspartate oxidase (EC 1.4.1.21), encoded by k141_30_73.
- L-Aspartate + Nicotinamide adenine dinucleotide phosphate => 2 H+ + Iminoaspartate + Nicotinamide adenine dinucleotide phosphate - reduced in the cytosol. L-aspartate oxidase (EC 1.4.1.21), encoded by k141_30_73.
- H+ + Nicotinate + 5-Phospho-alpha-D-ribose 1-diphosphate <=> Nicotinate D-ribonucleotide + Diphosphate in the cytosol. NAPRTase (rev) (EC 2.4.2.11), encoded by k141_70_167.